palmitoleate biosynthesis I (from (5Z)-dodec-5-enoate) in an organism or community that the file does not name
Subsystem of L_lactis_310 (DriesClose/Validation-PaRMMoSaHN), a genome-scale metabolic model of an organism or community that the file does not name. It holds 51 reactions and 9 genes.

- H+ + NADH + (2E)-Dodecenoyl-[acp] → NAD + Dodecanoyl-ACP in the cytosol. Dodecanoyl-[acyl-carrier protein]:malonyl-CoA C-acyltransferase(decarboxylating, oxoacyl- and enoyl-reducing) (EC 1.3.1.9), encoded by MAHDIM_03195 or MAHDIM_04390. KEGG R04724; MetaNetX MNXR109080.
- H+ + Dodecanoyl-ACP + Malonyl-acyl-carrierprotein- → CO2 + 3-oxotetradecanoyl-acp + ACP in the cytosol. dodecanoyl-[acyl-carrier-protein]:malonyl-[acyl-carrier-protein] C-acyltransferase (decarboxylating) (EC 2.3.1.180), encoded by MAHDIM_04390 or MAHDIM_04605 or MAHDIM_04625. KEGG R04726; MetaNetX MNXR109082.
- H2O + Dodecanoyl-ACP → H+ + ACP + ddca in the cytosol. Dodecanoyl-[acyl-carrier-protein] hydrolase (EC 3.1.2.21), encoded by MAHDIM_00285 or MAHDIM_04885 or MAHDIM_05000. KEGG R04014; MetaNetX MNXR108591.
- (R)-3-Hydroxybutanoyl-[acyl-carrier protein] → H2O + But-2-enoyl-[acyl-carrier protein] in the cytosol. (3R)-3-Hydroxybutanoyl-[acyl-carrier-protein] hydro-lyase (EC 4.2.1.59, 4.2.1.58, 4.2.1.60, 4.2.1.61), encoded by MAHDIM_03190 or MAHDIM_04635. KEGG R04428; MetaNetX MNXR94886.
- H+ + NADH + But-2-enoyl-[acyl-carrier protein] → NAD + Butyryl-ACP in the cytosol. Butyryl-[acyl-carrier protein]:malonyl-CoA C-acyltransferase(decarboxylating, oxoacyl- and enoyl-reducing) (EC 1.3.1.9), encoded by MAHDIM_03195 or MAHDIM_04390. KEGG R04429; MetaNetX MNXR108883.
- H+ + Butyryl-ACP + Malonyl-acyl-carrierprotein- → CO2 + 3-Oxohexanoyl-[acp] + ACP in the cytosol. butyryl-[acyl-carrier protein]:malonyl-[acyl-carrier-protein] C-acyltransferase (decarboxylating) (EC 2.3.1.180), encoded by MAHDIM_04390 or MAHDIM_04605 or MAHDIM_04625. KEGG R04952; MetaNetX MNXR109245.
- (R)-3-Hydroxyacyl-[acyl-carrier protein] ⇌ H2O + But-2-enoyl-[acyl-carrier protein] in the cytosol. 3-hydroxyacyl-[acyl-carrier-protein] dehydratase (n-C4:0) (EC 4.2.1.59, 4.2.1.58, 4.2.1.60, 4.2.1.61), encoded by MAHDIM_03190 or MAHDIM_04635.
- D-3-Hydroxyhexanoyl-[acp] ⇌ H2O + (2E)-Hexenoyl-[acp] in the cytosol. (3R)-3-Hydroxybutanoyl-[acyl-carrier-protein] hydro-lyase (EC 4.2.1.59, 4.2.1.58, 4.2.1.60, 4.2.1.61), encoded by MAHDIM_03190 or MAHDIM_04390 or MAHDIM_04635. KEGG R04954; MetaNetX MNXR94887.
- H+ + NADH + (2E)-Hexenoyl-[acp] → NAD + Hexanoyl-ACP in the cytosol. Hexanoyl-[acyl-carrier protein]:malonyl-CoA C-acyltransferase(decarboxylating, oxoacyl- and enoyl-reducing) (EC 1.3.1.9), encoded by MAHDIM_03195 or MAHDIM_04390. KEGG R04955; MetaNetX MNXR109246.
- H+ + Hexanoyl-ACP + Malonyl-acyl-carrierprotein- → CO2 + 3-oxooctanoyl-acp + ACP in the cytosol. hexanoyl-[acyl-carrier protein]:malonyl-[acyl-carrier-protein] C-acyltransferase (decarboxylating) (EC 2.3.1.180), encoded by MAHDIM_04390 or MAHDIM_04605 or MAHDIM_04625. KEGG R04957; MetaNetX MNXR109248.
- R-3-hydroxypalmitoyl-acyl-carrierprotein- ⇌ H2O + (2E)-Hexadecenoyl-[acp] in the cytosol. (3R)-3-Hydroxypalmitoyl-[acyl-carrier-protein] hydro-lyase (EC 4.2.1.59, 4.2.1.58, 4.2.1.60, 4.2.1.61), encoded by MAHDIM_03190 or MAHDIM_04390 or MAHDIM_04635. KEGG R04544; MetaNetX MNXR94881.
- H+ + NADH + (2E)-Hexadecenoyl-[acp] → NAD + hexadecanoyl-acp in the cytosol. Hexadecanoyl-[acyl-carrier protein]:malonyl-CoA C-acyltransferase(decarboxylating, oxoacyl- and enoyl-reducing) (EC 1.3.1.9), encoded by MAHDIM_03195 or MAHDIM_04390. KEGG R04969; MetaNetX MNXR109258.
- H+ + NADH + (2E)-Hexadecenoyl-[acp] → NAD + Palmitoyl-ACP in the cytosol. trans hexadecenoyl-[acp] reductase (EC 1.3.1.9), encoded by MAHDIM_03195.
- H+ + Malonyl-acyl-carrierprotein- + Palmitoyl-ACP → CO2 + ACP + 3-Oxooctadecanoyl-[acyl-carrier protein] in the cytosol. 3-oxoacyl-[acyl-carrier-protein] synthase (n-C18:0) (EC 2.3.1.179, 2.3.1.41), encoded by MAHDIM_04625.
- (R)-3-Hydroxydecanoyl-[acyl-carrier protein] ⇌ H2O + (2E)-Decenoyl-[acp] in the cytosol. (3R)-3-Hydroxybutanoyl-[acyl-carrier-protein] hydro-lyase (EC 4.2.1.59, 4.2.1.58, 4.2.1.60, 4.2.1.61), encoded by MAHDIM_03190 or MAHDIM_04390 or MAHDIM_04635. KEGG R04535; MetaNetX MNXR94876.
- H+ + NADH + (2E)-Decenoyl-[acp] → NAD + Decanoyl-ACP in the cytosol. Decanoyl-[acyl-carrier protein]:malonyl-CoA C-acyltransferase(decarboxylating, oxoacyl- and enoyl-reducing) (EC 1.3.1.9), encoded by MAHDIM_03195 or MAHDIM_04390. KEGG R04961; MetaNetX MNXR109252.
- H+ + Decanoyl-ACP + Malonyl-acyl-carrierprotein- → CO2 + 3-oxododecanoyl-acp + ACP in the cytosol. Decanoyl-[acyl-carrier protein]:malonyl-[acyl-carrier-protein] C-acyltransferase (decarboxylating) (EC 2.3.1.180), encoded by MAHDIM_04390 or MAHDIM_04605 or MAHDIM_04625. KEGG R04963; MetaNetX MNXR109254.
- H2O + Decanoyl-ACP → H+ + ACP + Decanoate in the cytosol. fatty-acyl-ACP hydrolase (EC 3.1.2.14), no gene assigned. KEGG R08158; MetaNetX MNXR111735.
- (R)-3-Hydroxyoctanoyl-[acyl-carrier protein] → H2O + (2E)-Octenoyl-[acp] in the cytosol. (3R)-3-Hydroxybutanoyl-[acyl-carrier-protein] hydro-lyase (EC 4.2.1.59, 4.2.1.58, 4.2.1.60, 4.2.1.61), encoded by MAHDIM_03190 or MAHDIM_04390 or MAHDIM_04635. KEGG R04537; MetaNetX MNXR94888.
- H+ + NADH + (2E)-Octenoyl-[acp] → NAD + Octanoyl-ACP in the cytosol. Octanoyl-[acyl-carrier protein]:malonyl-CoA C-acyltransferase(decarboxylating, oxoacyl- and enoyl-reducing) (EC 1.3.1.9), encoded by MAHDIM_03195 or MAHDIM_04390. KEGG R04958; MetaNetX MNXR109249.
- H+ + Octanoyl-ACP + Malonyl-acyl-carrierprotein- → CO2 + 3-oxodecanoyl-acp + ACP in the cytosol. Octanoyl-[acyl-carrier protein]:malonyl-[acyl-carrier-protein] C-acyltransferase (decarboxylating) (EC 2.3.1.180), encoded by MAHDIM_04390 or MAHDIM_04605 or MAHDIM_04625. KEGG R04960; MetaNetX MNXR109251.
- H2O + Octanoyl-ACP → H+ + ACP + octanoate in the cytosol. fatty-acyl-ACP hydrolase (EC 3.1.2.14), no gene assigned. KEGG R08157; MetaNetX MNXR111734.
- HMA ⇌ H2O + (2E)-Tetradecenoyl-[acp] in the cytosol. (3R)-3-Hydroxypalmitoyl-[acyl-carrier-protein] hydro-lyase (EC 4.2.1.59, 4.2.1.58, 4.2.1.60, 4.2.1.61), encoded by MAHDIM_03190 or MAHDIM_04390 or MAHDIM_04635. KEGG R04568; MetaNetX MNXR94879.
- H+ + NADH + (2E)-Tetradecenoyl-[acp] → NAD + Myristoyl-ACP in the cytosol. Tetradecanoyl-[acyl-carrier protein]:malonyl-CoA C-acyltransferase(decarboxylating, oxoacyl- and enoyl-reducing) (EC 1.3.1.9), encoded by MAHDIM_03195 or MAHDIM_04390. KEGG R04966; MetaNetX MNXR109255.
- H+ + Myristoyl-ACP + Malonyl-acyl-carrierprotein- → CO2 + 3-oxohexadecanoyl-acp + ACP in the cytosol. Tetradecanoyl-[acyl-carrier protein]:malonyl-[acyl-carrier-protein] C-acyltransferase (decarboxylating) (EC 2.3.1.180), encoded by MAHDIM_04390 or MAHDIM_04605 or MAHDIM_04625. KEGG R04968; MetaNetX MNXR109257.
- H2O + Myristoyl-ACP → H+ + ACP + Myristic acid in the cytosol. fatty-acyl-ACP hydrolase (EC 3.1.2.14), no gene assigned. KEGG R08159; MetaNetX MNXR111736.
- H+ + NADH + trans-2,3-Dehydroacyl-[acyl-carrier protein] → NAD + Acyl-[acyl-carrier protein] in the cytosol. acyl-[acyl-carrier-protein]:NAD+ oxidoreductase (EC 1.3.1.9), encoded by MAHDIM_03195. KEGG R01403; MetaNetX MNXR106970.
- R-3-hydroxypalmitoyl-acyl-carrierprotein- ⇌ H2O + 2-Hexadecenoyl-[acyl-carrier protein] in the cytosol. (3R)-3-Hydroxypalmitoyl-[acyl-carrier protein] hydro-lyase (EC 4.2.1.59, 4.2.1.58, 4.2.1.60, 4.2.1.61), encoded by MAHDIM_03190 or MAHDIM_04635.
- H+ + NADH + (2E)-Octadecenoyl-[acp] → NAD + Stearoyl-[acyl-carrier protein] in the cytosol. rxn07579 (EC 1.3.1.9), encoded by MAHDIM_03195. KEGG R07765; MetaNetX MNXR111353.
- H2O + Stearoyl-[acyl-carrier protein] → H+ + ACP + ocdca in the cytosol. RXN-9548 (EC 3.1.2.14), no gene assigned.
- (R)-3-hydroxy-cis-dodec-5-enoyl-[acyl-carrier protein] → H2O + trans-3-cis-5-dodecenoyl-[acyl-carrier protein] in the cytosol. 3-hydroxyacyl-[acyl-carrier-protein] dehydratase (n-C12:1) (EC 4.2.1.59, 4.2.1.58, 4.2.1.60, 4.2.1.61), encoded by MAHDIM_03190 or MAHDIM_04635.
- H+ + NADH + trans-3-cis-5-dodecenoyl-[acyl-carrier protein] ⇌ NAD + cis-dodec-5-enoyl-[acyl-carrier protein] in the cytosol. enoyl-[acyl-carrier-protein] reductase (NADH) (n-C12:1) (EC 1.3.1.9), encoded by MAHDIM_03195.
- H+ + Malonyl-acyl-carrierprotein- + cis-dodec-5-enoyl-[acyl-carrier protein] → CO2 + ACP + 3-oxo-cis-myristol-7-eoyl-[acyl-carrier protein] in the cytosol. 3-oxoacyl-[acyl-carrier-protein] synthase (n-C14:1) (EC 2.3.1.179, 2.3.1.41), encoded by MAHDIM_04625.
- (R)-3-hydroxy-cis-myristol-7-eoyl-[acyl-carrier protein] → H2O + trans-3-cis-7-myristoleoyl-[acyl-carrier protein] in the cytosol. 3-hydroxyacyl-[acyl-carrier-protein] dehydratase (n-C14:1) (EC 4.2.1.59, 4.2.1.58, 4.2.1.60, 4.2.1.61), encoded by MAHDIM_03190 or MAHDIM_04635.
- H+ + NADH + trans-3-cis-7-myristoleoyl-[acyl-carrier protein] ⇌ NAD + Tetradecenoyl-ACP in the cytosol. enoyl-[acyl-carrier-protein] reductase (NADH) (n-C14:1) (EC 1.3.1.9), encoded by MAHDIM_03195.
- H+ + Malonyl-acyl-carrierprotein- + Tetradecenoyl-ACP → CO2 + ACP + 3-oxo-cis-palm-9-eoyl-[acyl-carrier protein] in the cytosol. 3-oxoacyl-[acyl-carrier-protein] synthase (n-C16:1) (EC 2.3.1.179, 2.3.1.41), encoded by MAHDIM_04625.
- (R)-3-hydroxy-cis-palm-9-eoyl-[acyl-carrier protein] → H2O + trans-3-cis-9-palmitoleoyl-[acyl-carrier protein] in the cytosol. 3-hydroxyacyl-[acyl-carrier-protein] dehydratase (n-C16:1) (EC 4.2.1.59, 4.2.1.58, 4.2.1.60, 4.2.1.61), encoded by MAHDIM_03190 or MAHDIM_04635.
- H+ + NADH + trans-3-cis-9-palmitoleoyl-[acyl-carrier protein] ⇌ NAD + Hexadecenoyl-ACP in the cytosol. enoyl-[acyl-carrier-protein] reductase (NADH) (n-C16:1) (EC 1.3.1.9), encoded by MAHDIM_03195.
- H+ + Malonyl-acyl-carrierprotein- + Hexadecenoyl-ACP → CO2 + ACP + 3-oxo-cis-vacc-11-enoyl-[acyl-carrier protein] in the cytosol. 3-oxoacyl-[acyl-carrier-protein] synthase (n-C18:1) (EC 2.3.1.179, 2.3.1.41), encoded by MAHDIM_04625.
- R-3-Hydroxyoctadecanoyl-acyl-carrierprotein- → H2O + trans-octadec-2-enoyl-[acyl-carrier protein] in the cytosol. 3-hydroxyacyl-[acyl-carrier-protein] dehydratase (n-C18:0) (EC 4.2.1.59, 4.2.1.58, 4.2.1.60, 4.2.1.61), encoded by MAHDIM_03190 or MAHDIM_04635. KEGG R07764; MetaNetX MNXR94883.
- (R)-3-hydroxy-cis-vacc-11-enoyl-[acyl-carrier protein] → H2O + trans-3-cis-11-vacceoyl-[acyl-carrier protein] in the cytosol. 3-hydroxyacyl-[acyl-carrier-protein] dehydratase (n-C18:1) (EC 4.2.1.59, 4.2.1.58, 4.2.1.60, 4.2.1.61), encoded by MAHDIM_03190 or MAHDIM_04635.
- H+ + NADH + trans-3-cis-11-vacceoyl-[acyl-carrier protein] ⇌ NAD + Octadecenoyl-ACP in the cytosol. enoyl-[acyl-carrier-protein] reductase (NADH) (n-C18:1) (EC 1.3.1.9), encoded by MAHDIM_03195.
- H+ + Malonyl-acyl-carrierprotein- + cis-dec-3-enoyl-[acyl-carrier protein] → CO2 + ACP + 3-oxo-cis-dodec-5-enoyl-[acyl-carrier protein] in the cytosol. 3-oxoacyl-[acyl-carrier-protein] synthase (n-C12:1) (EC 2.3.1.179, 2.3.1.41), encoded by MAHDIM_04625.
- H2O + Octadecanoyl-ACP → H+ + ACP + ocdca in the cytosol. fatty-acyl-ACP hydrolase (EC 3.1.2.14), no gene assigned.
- 12 H+ + 8 NADPH + 4 Malonyl-acyl-carrierprotein- + Iso-C6:0 ACP → 4 H2O + 4 CO2 + 8 NADP + 4 ACP + Iso-C14:0 ACP in the cytosol. b-ketoacyl synthetase (Iso-C14:0) (EC 2.3.1.179, 2.3.1.41), encoded by MAHDIM_04625.
- 12 H+ + 8 NADPH + 4 Malonyl-acyl-carrierprotein- + Iso-C7:0 ACP → 4 H2O + 4 CO2 + 8 NADP + 4 ACP + iso-C15:0 ACP in the cytosol. b-ketoacyl synthetase (Iso-C15:0) (EC 2.3.1.179, 2.3.1.41), encoded by MAHDIM_04625.
- 15 H+ + 10 NADPH + 5 Malonyl-acyl-carrierprotein- + Fatty Acid (n-C5:0 ACP) → 5 H2O + 5 CO2 + 10 NADP + 5 ACP + pentadecanoyl-ACP (n-C15:0ACP) in the cytosol. b-ketoacyl synthetase (C15:0) (EC 2.3.1.179, 2.3.1.41), encoded by MAHDIM_04625.
- 15 H+ + 10 NADPH + 5 Malonyl-acyl-carrierprotein- + Iso-C6:0 ACP → 5 H2O + 5 CO2 + 10 NADP + 5 ACP + Iso-C16:0 ACP in the cytosol. b-ketoacyl synthetase (Iso-C16:0) (EC 2.3.1.179, 2.3.1.41), encoded by MAHDIM_04625.
- 18 H+ + 12 NADPH + 6 Malonyl-acyl-carrierprotein- + Fatty Acid (n-C5:0 ACP) → 6 H2O + 6 CO2 + 12 NADP + 6 ACP + heptadecanoyl-ACP (n-C17:0ACP) in the cytosol. b-ketoacyl synthetase (C17:0) (EC 2.3.1.179, 2.3.1.41), encoded by MAHDIM_04625.
- H+ + Malonyl-acyl-carrierprotein- → CO2 + Acetyl-ACP in the cytosol. MALONYL-ACPDECARBOX-RXN (EC 2.3.1.179, 2.3.1.41), encoded by MAHDIM_04625.
- H+ + Malonyl-acyl-carrierprotein- + Acetyl-ACP → CO2 + Acetoacetyl-ACP + ACP in the cytosol. Acyl-[acyl-carrier-protein]:malonyl-[acyl-carrier-protein] C-acyltransferase (decarboxylating) (EC 2.3.1.180), encoded by MAHDIM_04390 or MAHDIM_04605 or MAHDIM_04625. KEGG R04355; MetaNetX MNXR100912.